AGORA 1.03 Campylobacter jejuni jejuni ICDCCJ07004: Peptide metabolism
Organism: Campylobacter jejuni jejuni ICDCCJ07004
18 reactions and 4 genes.

1. Hydrolysis of L-alanyl-L-aspartate
   L-alanyl-L-aspartate + H2O <=> L-alanine + L-aspartate(1-)  (cytosol)
   Genes: 6666666.58937.peg.1110 or 6666666.58937.peg.1826 or (6666666.58937.peg.1051 or 6666666.58937.peg.1050)

2. Hydrolysis of L-alanyl-L-glutamine
   L-alanyl-L-glutamine + H2O <=> L-alanine + L-glutamine  (cytosol)
   Genes: 6666666.58937.peg.1110 or 6666666.58937.peg.1826 or (6666666.58937.peg.1051 or 6666666.58937.peg.1050)

3. Hydrolysis of L-alanyl-L-glutamate
   L-alanyl-L-glutamate + H2O <=> L-alanine + L-glutamate(1-)  (cytosol)
   Genes: 6666666.58937.peg.1110 or 6666666.58937.peg.1826 or (6666666.58937.peg.1051 or 6666666.58937.peg.1050)

4. Hydrolysis of L-alanylglycine
   L-alanylglycine + H2O <=> L-alanine + Glycine  (cytosol)
   Genes: 6666666.58937.peg.1110 or 6666666.58937.peg.1826 or (6666666.58937.peg.1051 or 6666666.58937.peg.1050)

5. Hydrolysis of L-alanyl-L-histidine
   L-alanyl-L-histidine + H2O <=> L-alanine + L-histidine  (cytosol)
   Genes: 6666666.58937.peg.1110 or 6666666.58937.peg.1826 or (6666666.58937.peg.1051 or 6666666.58937.peg.1050)

6. Hydrolysis of L-alanyl-L-leucine
   L-alanyl-L-leucine + H2O <=> L-alanine + L-leucine  (cytosol)
   Genes: 6666666.58937.peg.1110 or 6666666.58937.peg.1826 or (6666666.58937.peg.1051 or 6666666.58937.peg.1050)

7. Hydrolysis of L-alanyl-L-threonine
   L-alanyl-L-threonine + H2O <=> L-alanine + L-threonine  (cytosol)
   Genes: 6666666.58937.peg.1110 or 6666666.58937.peg.1826 or (6666666.58937.peg.1051 or 6666666.58937.peg.1050)

8. Hydrolysis of L-methionyl-L-alanine
   H2O + L-methionyl-L-alanine <=> L-alanine + L-methionine  (cytosol)
   Genes: 6666666.58937.peg.1826 or (6666666.58937.peg.1051 or 6666666.58937.peg.1050) or 6666666.58937.peg.1110

9. Hydrolysis of Glycyl-L-methionine
   Glycyl-L-methionine + H2O <=> Glycine + L-methionine  (cytosol)
   Genes: 6666666.58937.peg.1110 or 6666666.58937.peg.1826 or (6666666.58937.peg.1051 or 6666666.58937.peg.1050)

10. Hydrolysis of Glycyl-L-asparagine
   Glycyl-L-asparagine + H2O <=> L-asparagine + Glycine  (cytosol)
   Genes: 6666666.58937.peg.1110 or 6666666.58937.peg.1826 or (6666666.58937.peg.1051 or 6666666.58937.peg.1050)

11. Hydrolysis of Glycyl-L-aspartate
   Glycyl-L-aspartate + H2O <=> L-aspartate(1-) + Glycine  (cytosol)
   Genes: 6666666.58937.peg.1110 or 6666666.58937.peg.1826 or (6666666.58937.peg.1051 or 6666666.58937.peg.1050)

12. Hydrolysis of Glycyl-L-glutamine
   Glycyl-L-glutamine + H2O <=> L-glutamine + Glycine  (cytosol)
   Genes: 6666666.58937.peg.1110 or 6666666.58937.peg.1826 or (6666666.58937.peg.1051 or 6666666.58937.peg.1050)

13. Hydrolysis of Glycyl-L-glutamate
   Glycyl-L-glutamate + H2O <=> L-glutamate(1-) + Glycine  (cytosol)
   Genes: 6666666.58937.peg.1110 or 6666666.58937.peg.1826 or (6666666.58937.peg.1051 or 6666666.58937.peg.1050)

14. Hydrolysis of Glycylleucine, EC 3.4.11.2
   Glycylleucine + H2O <=> Glycine + L-leucine  (cytosol)
   Genes: 6666666.58937.peg.1110 or 6666666.58937.peg.1826 or (6666666.58937.peg.1051 or 6666666.58937.peg.1050)

15. Hydrolysis of Glycylphenylalanine, EC 3.4.11.2, 3.4.13
   Glycylphenylalanine + H2O <=> Glycine + L-phenylalanine  (cytosol)
   Genes: 6666666.58937.peg.1110 or 6666666.58937.peg.1826 or (6666666.58937.peg.1051 or 6666666.58937.peg.1050)

16. Hydrolysis of Prolylglycine, EC 3.4.13.18
   Glycylproline + H2O <=> Glycine + L-proline  (cytosol)
   Genes: 6666666.58937.peg.1110 or 6666666.58937.peg.1826 or (6666666.58937.peg.1051 or 6666666.58937.peg.1050)

17. Hydrolysis of Glycyl-L-tyrosine
   Glycyl-L-tyrosine + H2O <=> Glycine + L-tyrosine  (cytosol)
   Genes: 6666666.58937.peg.1110 or 6666666.58937.peg.1826 or (6666666.58937.peg.1051 or 6666666.58937.peg.1050)

18. Gly-Cys aminopeptidase
   Gly-Cys + H2O => L-cysteine + Glycine  (cytosol)
   Genes: 6666666.58937.peg.1110 or 6666666.58937.peg.1826 or (6666666.58937.peg.1051 or 6666666.58937.peg.1050)

Genes: 6666666.58937.peg.1110, 6666666.58937.peg.1826, 6666666.58937.peg.1051, 6666666.58937.peg.1050